reduced_model_S42 (LewisLabUCSD/iCHO3K): O-GLYCAN SYNTHESIS
Organism: an organism or community that the file does not name
25 reactions and 55 genes.

1. dolichyl-beta-D-mannosyl-phosphate:protein-serine O-D-mannosyltransferase
   dolichyl phosphate d-mannose + protein-linked serine or threonine residue (o-glycosylation site) -> proton + dolichyl phosphate(2-) + mser  (endoplasmic reticulum)
   Genes: Pomt1 and Pomt2

2. mser transport
   mser [endoplasmic reticulum] -> mser [Golgi apparatus]
   Genes: Sar1b or (Sar1a and Sec13 and Sec31a) or (Sec31b and Sec23a) or (Sec23b and Sec24c) or Sec24a or Sec24b or Sec24d

3. protein O-linked mannose N-acetylglucosaminyltransferase
   udp-n-acetyl-d-glucosamine + mser -> udp c9h11n2o12p2 + nmser  (Golgi apparatus)
   Genes: Pomgnt1

4. UDP-galactose:N-acetyl-beta-D-glucosaminylglycopeptide beta-1,4-galactosyltransferase
   udpgalactose + nmser -> udp c9h11n2o12p2 + (gal)1 (glcnac)1 (man)1 (ser/thr)1  (Golgi apparatus)
   Genes: B4galt1 or B4galt3 or B4galt2 or B4galt5

5. protein O-mannose beta-1,4-N-acetylglucosaminyltransferase
   udp-n-acetyl-d-glucosamine + mser -> udp c9h11n2o12p2 + n(m)ser  (endoplasmic reticulum)
   Genes: Pomgnt2

6. protein O-mannose beta-1,3-N-acetylgalactosaminyltransferase
   n(m)ser + udp-n-acetyl-d-galactosamine(2-) -> udp c9h11n2o12p2 + (galnac)1 (glcnac)1 (man)1 (ser/thr)1  (endoplasmic reticulum)
   Genes: B3galnt2

7. protein-O-mannose kinase
   (galnac)1 (glcnac)1 (man)1 (ser/thr)1 + atp c10h12n5o13p3 -> adp c10h12n5o10p2 + (galnac)1 (glcnac)1 (man)1 (ser/thr)1-Phosphate  (endoplasmic reticulum)
   Genes: Pomk

8. GDP-Fucose Protein O-Fucosyltransferase
   protein-linked serine or threonine residue (o-glycosylation site) + gdp-l-fucose -> proton + fucosyl-polypeptide + GDP  (endoplasmic reticulum)
   Genes: Pofut1 or Pofut2

9. fser transport
   fucosyl-polypeptide [endoplasmic reticulum] -> fucosyl-polypeptide [Golgi apparatus]

10. UDP-D-GlcNAc:O-L-fucosylpeptide 3-beta-N-acetyl-D-glucosaminyltransferase
   udp-n-acetyl-d-glucosamine + fucosyl-polypeptide -> proton + udp c9h11n2o12p2 + n-acetylglucosaminyl, fucosyl-polypeptide  (Golgi apparatus)
   Genes: Lfng or Mfng or Rfng

11. UDP-galactose:N-acetyl-beta-D-glucosaminylglycopeptide beta-1,4-galactosyltransferase
   udpgalactose + n-acetylglucosaminyl, fucosyl-polypeptide -> proton + udp c9h11n2o12p2 + galactosyl, n-acetylglucosaminyl, fucosyl-polypeptide  (Golgi apparatus)
   Genes: B4galt1 or B4galt3 or B4galt2 or B4galt5

12. UDP-glucose:O-linked fucose beta-1,3-glucosyltransferase
   fucosyl-polypeptide + udpglucose -> proton + udp c9h11n2o12p2 + glucosyl, fucosyl-polypeptide  (endoplasmic reticulum)
   Genes: B3glct

13. UDP-galactose:N-acetyl-beta-D-glucosaminylglycopeptide beta-1,4-galactosyltransferase
   udpgalactose + n2mser -> udp c9h11n2o12p2 + (gal)2 (glcnac)2 (man)1 (ser/thr)1  (Golgi apparatus)
   Genes: B4galt1 or B4galt3 or B4galt2 or B4galt5

14. D-Ribitol-5-Phosphate Cytidylyltransferase
   proton + ctp c9h12n3o14p3 + d-ribitol 5-phosphate -> diphosphate + cdp-ribitol  (cytosol)
   Genes: Crppa

15. Core 2 acetylglucosaminyltransferase, Golgi apparatus, EC 2.4.1.102
   udp-n-acetyl-d-glucosamine + t antigen (core 1) -> proton + udp c9h11n2o12p2 + core2 g  (Golgi apparatus)
   Genes: Gcnt1 or Gcnt3 or Gcnt4

16. Core 3 beta-GlcNAc-transferase, Golgi apparatus, EC 2.4.1.147
   udp-n-acetyl-d-glucosamine + tn antigen g -> proton + udp c9h11n2o12p2 + core3 g  (Golgi apparatus)
   Genes: B3gnt6

17. Core 4 beta6-GalNAc-transferase, Golgi apparatus, EC 2.4.1.148
   udp-n-acetyl-d-glucosamine + core3 g -> proton + udp c9h11n2o12p2 + core4 g  (Golgi apparatus)
   Genes: Gcnt3

18. Core 6 beta-GlcNAc-transferase A, Golgi apparatus
   udp-n-acetyl-d-glucosamine + tn antigen g -> proton + udp c9h11n2o12p2 + core6 g  (Golgi apparatus)
   Genes: Gcnt1

19. N-acetylgalactosamine 4-beta-galactosyltransferase, Golgi apparatus
   udpgalactose + core6 g -> proton + udp c9h11n2o12p2 + f1alpha  (Golgi apparatus)
   Genes: B4galt5

20. GalNAc transferase, Golgi apparatus
   udp-n-acetyl-d-galactosamine + protein-linked serine or threonine residue (o-glycosylation site) -> proton + udp c9h11n2o12p2 + tn antigen g  (Golgi apparatus)
   Genes: Galnt6 or Galnt1 or Galnt2 or Galnt13 or Galnt8 or Galnt7 or Galnt15 or Galnt3 or Galnt9 or Galnt10 or Galnt5 or Galnt11 or Galnt12 or LOC100765247 or Galnt14 or Galnt18 or Galnt16 or Galnt17 or Galntl6

21. Beta-1, 3-Galactosyl-O-Glycosyl-Glycoprotein Beta-1, 6-N-Acetylglucosaminyltransferase
   udp-n-acetyl-d-glucosamine + tn antigen g -> udp c9h11n2o12p2 + (galnac)1 (glcnac)1 (ser/thr)1  (Golgi apparatus)
   Genes: Gcnt3 or Gcnt4 or Gcnt1

22. HMR 7181
   udpgalactose + (galnac)1 (glcnac)1 (ser/thr)1 -> udp c9h11n2o12p2 + (gal)1 (galnac)1 (glcnac)1 (ser/thr)1  (Golgi apparatus)
   Genes: B4galt5

23. N-acetylgalactosamine 3-beta-galactosyltransferase, Golgi apparatus, EC 2.4.1.122
   udpgalactose + tn antigen g -> proton + udp c9h11n2o12p2 + t antigen (core 1)  (Golgi apparatus)
   Genes: C1galt1

24. GlcNAc transferase, Golgi apparatus
   udp-n-acetyl-d-glucosamine + protein-linked serine or threonine residue (o-glycosylation site) -> proton + udp c9h11n2o12p2 + bigg id not found in bigg  (Golgi apparatus)
   Genes: Eogt or Ogt

25. O-GlcNAcase
   h2o + bigg id not found in bigg -> protein-linked serine or threonine residue (o-glycosylation site) + n-acetyl-d-glucosamine  (Golgi apparatus)
   Genes: Oga

Genes: Gcnt1, Gcnt3, Gcnt4, B3gnt6, Galnt6, Galnt1, Galnt2, Galnt13, Galnt8, Galnt7, Galnt15, Galnt3, Galnt9, Galnt10, Galnt5, Galnt11, Galnt12, LOC100765247, Galnt14, Galnt18, Galnt16, Galnt17, Galntl6, B4galt5, C1galt1, Pomt1, Pomt2, Pofut1, Pofut2, Eogt, Ogt, B4galt1, B4galt3, B4galt2, Sar1b, Sar1a, Sec13, Sec31a, Sec31b, Sec23a, Sec23b, Sec24c, Sec24a, Sec24b, Sec24d, Lfng, Mfng, Rfng, Oga, B3galnt2, Pomgnt1, Pomgnt2, Pomk, Crppa, B3glct